One subsystem of Lactobacillus reuteri strain 482_46 (Tjmoutinho/Lactobacillus), a genome-scale metabolic model of Limosilactobacillus reuteri: 4 reactions and 5 genes.
The model file names no subsystems; reactions are grouped by the subsystem or pathway that their identifiers have in BiGG, VMH, KEGG or MetaCyc, so a group may be only a fragment of its pathway.

1. L-cysteinylglycine dipeptidase, EC 3.4.11.1, 3.4.11.2, 3.4.11.23
   H2O + Cys-Gly <=> Glycine + L-Cysteine  (cytosol)
   Genes: 1598_._175_._peg_._548 or 1598_._175_._peg_._1696

2. L-Glutamate:L-cysteine gamma-ligase (ADP-forming), EC 6.3.2.2
   ATP + L-Glutamate + L-Cysteine => ADP + Phosphate + H+ + gamma-Glutamylcysteine  (cytosol)
   Genes: 1598_._175_._peg_._1070 or 1598_._175_._peg_._538

3. glutathione gamma-glutamylaminopeptidase, EC 2.3.2.2, 3.4.19.13
   L-Glutamate + Cys-Gly => H2O + GSH  (cytosol)

4. Thiosulfate:thiol sulfurtransferase, EC 2.8.1.3
   2 GSH + H2S2O3 <=> H+ + Sulfite + Oxidized glutathione + H2S  (cytosol)
   Genes: 1598_._175_._peg_._1165

Subsystem: Glutathione metabolism